RNA degradation - Shigella boydii Sb227 (serotype 4)
KEGG pathway sbo03018
Organism: Shigella boydii Sb227 (serotype 4) (Prokaryotes > Bacteria > Enterobacteria > Shigella)
The steps and any description are KEGG's general ones. This genome's genes are matched to them by orthology.
Class: Genetic Information Processing > Folding, sorting and degradation

The correct processing, quality control and turnover of cellular RNA molecules are critical to many aspects in the expression of genetic information. In eukaryotes, two major pathways of mRNA decay exist and both pathways are initiated by poly(A) shortening of the mRNA. In the 5' to 3' pathway, this is followed by decapping which then permits the 5' to 3' exonucleolytic degradation of transcripts. In the 3' to 5' pathway, the exosome, a large multisubunit complex, plays a key role. The exosome exists in archaeal cells, too. In bacteria, endoribonuclease E, a key enzyme involved in RNA decay and processing, organizes a protein complex called degradosome. RNase E or R interacts with the phosphate-dependent exoribonuclease polynucleotide phosphorylase, DEAD-box helicases, and additional factors in the RNA-degrading complex.

Genes
ygdP (SBO_2722): putative invasion protein [K08311; EC 3.6.1.-]
rne (SBO_1980): RNase E [K08300; EC 3.1.26.12]
rhlB (SBO_3790): putative ATP-dependent RNA helicase [K03732; EC 5.6.2.7]
eno (SBO_2660): enolase [K01689; EC 4.2.1.11]
pnp (SBO_3218): polynucleotide phosphorylase [K00962; EC 2.7.7.8]
rhlE (SBO_0685): putative ATP-dependent RNA helicase [K11927; EC 5.6.2.7]
vacB (SBO_4277): putative enzyme [K12573; EC 3.1.13.1]
deaD (SBO_3220): inducible ATP-independent RNA helicase [K05592; EC 5.6.2.7]
recQ (SBO_3834): ATP-dependent DNA helicase [K03654; EC 5.6.2.4]
rho (SBO_3793): transcription termination factor Rho [K03628]
pfkA (SBO_3933): 6-phosphofructokinase I [K00850; EC 2.7.1.11]
dnaK (SBO_0015): chaperone Hsp70 [K04043]
mopA (SBO_4313): GroEL [K04077; EC 5.6.1.7]
hfq (SBO_4284): host factor I for bacteriophage Q beta replication [K03666]
ppk (SBO_2522): polyphosphate kinase [K00937; EC 2.7.4.1]
pcnB (SBO_0132): poly(A) polymerase I [K00970; EC 2.7.7.19]
